Maltose transporter in Arabidopsis thaliana
Subsystem of manualGapfilling (sysbiolux/ISB705MetabolicNetworkModeling), a genome-scale metabolic model of Arabidopsis thaliana. It holds 2 reactions and 1 gene.

reaction | equation | compartment | EC | gene rule | PMID
maltose transmembrane transporter activity, starch catabolic process, chloroplast inner membrane | Maltose_p [unknownCompartment6] <-> Maltose_c [unknownCompartment3] | several | - | RCP1 | -
Boundary reactions, unknownCompartment3, leaves the system: Maltose_c.